Reactions with no subsystem in Parabacteroides goldsteinii (part 3 of 3)
Subsystem of Parabacteroides_goldsteinii_strain_BFG_241 (FreilichLab/Supplementary_methanogenesis), a genome-scale metabolic model of Parabacteroides goldsteinii. It holds 359 reactions and 169 genes.

230. 12-methyl-tridecanoyl-ACP:malonyl-[acyl-carrier-protein] C-acyltransferase (decarboxylating), EC 2.3.1.0
   H+ + 12-methyl-tridecanoyl-ACP + Malonyl-acyl-carrierprotein- => ACP + CO2 + 14-methyl-3-oxo-pentadecanoyl-ACP  (cytosol_0)
   Genes: fig_6666666_927559_peg_5464 and fig_6666666_927559_peg_732 and fig_6666666_927559_peg_4359 and fig_6666666_927559_peg_980

231. 14-methyl-3-oxo-pentadecanoyl-ACP:NADP+ oxidoreductase, EC 1.1.1.0
   H+ + NADPH + 14-methyl-3-oxo-pentadecanoyl-ACP <=> NADP + 14-methyl-3-hydroxy-pentadecanoyl-ACP  (cytosol_0)
   Genes: fig_6666666_927559_peg_712

232. 3-Oxooctodecanoyl-ACP:malonyl-[acyl-carrier-protein] C-acyltransferase (decarboxylating), EC 2.3.1.0
   H+ + hexadecanoyl-acp + Malonyl-acyl-carrierprotein- => 3-Oxooctodecanoyl-ACP + ACP + CO2  (cytosol_0)
   Genes: fig_6666666_927559_peg_5464 and fig_6666666_927559_peg_732 and fig_6666666_927559_peg_4359 and fig_6666666_927559_peg_980

233. 3-Hydroxyoctodecanoyl-ACP:NADP+ oxidoreductase, EC 1.1.1.0
   3-Oxooctodecanoyl-ACP + H+ + NADPH <=> 3-Hydroxyoctodecanoyl-ACP + NADP  (cytosol_0)
   Genes: fig_6666666_927559_peg_712

234. 4-methyl-pentanoyl-ACP:malonyl-[acyl-carrier-protein] C-acyltransferase (decarboxylating), EC 2.3.1.0
   4-methyl-pentanoyl-ACP + H+ + Malonyl-acyl-carrierprotein- => 6-methyl-3-oxo-heptanoyl-ACP + ACP + CO2  (cytosol_0)
   Genes: fig_6666666_927559_peg_5464 and fig_6666666_927559_peg_732 and fig_6666666_927559_peg_4359 and fig_6666666_927559_peg_980

235. 6-methyl-3-oxo-heptanoyl-ACP:NADP+ oxidoreductase, EC 1.1.1.0
   6-methyl-3-oxo-heptanoyl-ACP + H+ + NADPH <=> NADP + 6-methyl-3-hydroxy-heptanoyl-ACP  (cytosol_0)
   Genes: fig_6666666_927559_peg_712

236. 4-methyl-3-oxo-pentanoyl-ACP:NADP+ oxidoreductase, EC 1.1.1.0
   H+ + 4-methyl-3-oxo-pentanoyl-ACP + NADPH <=> NADP + 4-methyl-3-hydroxy-pentanoyl-ACP  (cytosol_0)
   Genes: fig_6666666_927559_peg_712

237. 12-methyl-3-oxo-tridecanoyl-ACP:NADP+ oxidoreductase, EC 1.1.1.0
   H+ + 12-methyl-3-oxo-tridecanoyl-ACP + NADPH <=> 12-methyl-3-hydroxy-tridecanoyl-ACP + NADP  (cytosol_0)
   Genes: fig_6666666_927559_peg_712

238. isohexadecanoyl-lipoteichoic acid synthesis (n=24), linked, unsubstituted, EC 2.7.8.12
   24 CDPglycerol + Diglucosyl-1,2 diisohexadecanoylglycerol <=> Isohexadecanoyllipoteichoic acid (n=24), linked, unsubstituted + 24 CMP  (cytosol_0)
   Genes: fig_6666666_927559_peg_1515 or fig_6666666_927559_peg_1516

239. rxn07056, EC 3.5.1.1, 3.5.1.12, 3.5.1.19
   H2O + Amide <=> Carboxylic acid + NH3  (cytosol_0)
   Genes: fig_6666666_927559_peg_3320 or fig_6666666_927559_peg_2583 or fig_6666666_927559_peg_4081

240. Steryl-ester acylhydrolase, EC 3.1.1.13
   H2O + Steryl ester <=> Carboxylic acid + H+ + Sterol  (cytosol_0)
   Genes: fig_6666666_927559_peg_5232 or fig_6666666_927559_peg_4824

241. 2-octaprenyl-6-methoxyphenol hydroxylase
   O2 + 2-Octaprenyl-6-methoxyphenol => H2O + 2-Octaprenyl-6-methoxy-1,4-benzoquinone  (cytosol_0)

242. Lysophospholipase L2 (2-acylglycerophosphoethanolamine, n-C14:1), EC 3.1.1.5
   H2O + 2-Acyl-sn-glycero-3-phosphoethanolamine tetradec-7-enoyl => H+ + Glycerophosphoethanolamine + tetradecenoate  (cytosol_0)
   Genes: fig_6666666_927559_peg_5817

243. rxn02687, EC 1.1.1.379, 1.2.1.-
   NAD + (R)-Mandelate <=> H+ + Benzoylformate + NADH  (cytosol_0)
   Genes: fig_6666666_927559_peg_5103

244. ATP:nucleoside-phosphate phosphotransferase, EC 2.7.4.4
   Nucleoside phosphate + ATP <=> NDP + ADP  (cytosol_0)
   Genes: fig_6666666_927559_peg_646

245. S-Methyl-3-phospho-1-thio-D-glycerate phosphohydrolase, EC 3.1.3.14
   H2O + S-Methyl-3-phospho-1-thio-D-glycerate <=> Phosphate + H+ + S-Methyl-1-thio-D-glycerate  (cytosol_0)
   Genes: fig_6666666_927559_peg_987 or fig_6666666_927559_peg_5787 or fig_6666666_927559_peg_123 or fig_6666666_927559_peg_2290

246. aldehyde dehydrogenase (glyoxylate, NAD)
   Glyoxalate + H2O + NAD <=> 2 H+ + Oxalate + NADH  (cytosol_0)
   Genes: fig_6666666_927559_peg_170

247. hydrogen peroxide reductase (thioredoxin), EC 1.11.1.-
   H2O2 + trdrd => 2 H2O + trdox  (cytosol_0)
   Genes: fig_6666666_927559_peg_1092 or fig_6666666_927559_peg_3142 or fig_6666666_927559_peg_2298 or fig_6666666_927559_peg_1485 or fig_6666666_927559_peg_3843 or fig_6666666_927559_peg_373

248. CDP-glycerol:poly(glycerophosphate) glycerophosphotransferase, EC 2.7.8.12
   45 CDPglycerol + N-Acetyl-beta-D-mannosaminyl-1,4-N-acetyl-D- glucosaminyldiphosphoundecaprenol <=> Prenol-45n teichoic acid + 45 CMP  (cytosol_0)
   Genes: fig_6666666_927559_peg_1515 and fig_6666666_927559_peg_1516

249. beta-D-mannoside mannohydrolase, EC 3.2.1.25
   H2O + beta-D-Mannoside <=> ROH + D-Mannose  (cytosol_0)
   Genes: fig_6666666_927559_peg_5321 or fig_6666666_927559_peg_553

250. isopentadecanoyl-lipoteichoic acid synthesis (n=24), linked, unsubstituted, EC 2.7.8.12
   24 CDPglycerol + Diglucosyl-1,2 diisopentadecanoylglycerol <=> 24 CMP + Isopentadecanoyllipoteichoic acid (n=24), linked, unsubstituted  (cytosol_0)
   Genes: fig_6666666_927559_peg_1515 or fig_6666666_927559_peg_1516

251. Reaction Added from: gene association: original name:R06203 added from:Bacteroides_SEED_model, EC 3.2.1.37
   alpha-D-Xylose => H2O + 1,4-beta-D-Xylan  (cytosol_0)

252. FACOAL170(ISO), EC 6.2.1.3
   H+ + ATP + CoA + fa11 => AMP + PPi + fa11coa  (cytosol_0)
   Genes: fig_6666666_927559_peg_1967 or fig_6666666_927559_peg_2072 or fig_6666666_927559_peg_705 or fig_6666666_927559_peg_4285 or fig_6666666_927559_peg_14 or fig_6666666_927559_peg_4266 or fig_6666666_927559_peg_2202

253. alpha-L-fucoside fucohydrolase, EC 3.2.1.51
   H2O + alpha-L-Fucoside <=> L-Fucose + Alcohol  (cytosol_0)
   Genes: fig_6666666_927559_peg_3449

254. Undecaprenyl-diphospho-N-acetylmuramoyl-(N-acetylglucosamine)-, EC 6.3.1.2
   ATP + NH3 + Undecaprenyl-diphospho-N-acetylmuramoyl-(N-acetylglucosamine)-L-alanyl-D-glutamyl-L-lysyl-D-alanyl-D-alanine => Phosphate + H+ + ADP + Undecaprenyl-diphospho-N-acetylmuramoyl-(N-acetylglucosamine)-L-alanyl-D-glutaminyl-L-lysyl-D-alanyl-D-alanine  (cytosol_0)
   Genes: fig_6666666_927559_peg_784

255. alpha-D-Hexose 1-phosphate 1,6-phosphomutase, EC 5.4.2.2
   alpha-D-Hexose 1-phosphate <=> alpha-D-Hexose 6-phosphate  (cytosol_0)
   Genes: fig_6666666_927559_peg_640

256. Reaction Added from: gene association: original name:Thiamin pyrophosphokinase added from:Bacteroides_SEED_model, EC 2.7.6.2
   Phosphate + H+ + GTP + Thiamin => H2O + GDP + TPP  (cytosol_0)

257. (S)-2-Aceto-2-hydroxybutanoate pyruvate-lyase (carboxylating), EC 2.2.1.6
   2-Hydroxyethyl-ThPP + 2-Oxobutyrate <=> 2-Aceto-2-hydroxybutanoate + TPP  (cytosol_0)
   Genes: fig_6666666_927559_peg_3275 and fig_6666666_927559_peg_3276

258. 2-Acetolactate pyruvate-lyase (carboxylating), EC 2.2.1.6
   ALCTT + TPP <=> 2-Hydroxyethyl-ThPP + Pyruvate  (cytosol_0)
   Genes: fig_6666666_927559_peg_3275 and fig_6666666_927559_peg_3276

259. pyruvate ferredoxin oxidoreductase, EC 1.2.7.1
   Acetyl-CoA + H+ + CO2 + Reducedferredoxin <=> Oxidizedferredoxin + Pyruvate + CoA  (cytosol_0)
   Genes: fig_6666666_927559_peg_2507

260. CoA glutathione NADP plus oxidoreductase disulfide forming, EC 1.8.1.10
   GSH + NADP + CoA <=> H+ + CoA-glutathione + NADPH  (cytosol_0)
   Genes: fig_6666666_927559_peg_673

261. NCAIR synthetase and NCAIR mutase
   H2CO3 + ATP + AIR => Phosphate + H+ + 5'-Phosphoribosyl-4-carboxy-5-aminoimidazole + ADP  (cytosol_0)

262. Deoxylimonate A-ring-lactonohydrolase, EC 3.1.1.46
   H2O + Deoxylimonate <=> H+ + Deoxylimononic acid D-ring-lactone  (cytosol_0)
   Genes: fig_6666666_927559_peg_5817

263. guanylate kinase (GMP:dATP)
   GMP + dATP <=> dADP + GDP  (cytosol_0)
   Genes: fig_6666666_927559_peg_646

264. diacylglycerol kinase (n-C12:0), EC 2.7.1.107
   ATP + 1,2-Diacyl-sn-glycerol didodecanoyl <=> ADP + 1,2-didodecanoyl-sn-glycerol 3-phosphate  (cytosol_0)
   Genes: fig_6666666_927559_peg_394

265. CDP-diacylglycerol synthetase (n-C12:0), EC 2.7.7.41
   CTP + 1,2-didodecanoyl-sn-glycerol 3-phosphate <=> CDP-1,2-didodecanoylglycerol + PPi  (cytosol_0)
   Genes: fig_6666666_927559_peg_2968

266. Phosphatidylserine syntase (n-C12:0), EC 2.7.8.8
   L-Serine + CDP-1,2-didodecanoylglycerol => phosphatidylserine didodecanoyl + H+ + CMP  (cytosol_0)
   Genes: fig_6666666_927559_peg_5169

267. Phosphatidylserine decarboxylase (n-C12:0), EC 4.1.1.65
   phosphatidylserine didodecanoyl + 2 H+ <=> phosphatidylethanolamine didodecanoyl + CO2  (cytosol_0)
   Genes: fig_6666666_927559_peg_5168

268. Glycerone phosphate phosphohydrolase (alkaline optimum), EC 3.1.3.1, 3.1.3.2
   H2O + Glycerone-phosphate => Phosphate + H+ + Glycerone  (cytosol_0)
   Genes: fig_6666666_927559_peg_1431 or fig_6666666_927559_peg_3278 or fig_6666666_927559_peg_2887

269. anteisoheptadecanoyl-lipoteichoic acid synthesis (n=24), linked, unsubstituted, EC 2.7.8.12
   24 CDPglycerol + Diglucosyl-1,2 dianteisoheptadecanoylglycerol <=> Anteisoheptadecanoyllipoteichoic acid (n=24), linked, unsubstituted + 24 CMP  (cytosol_0)
   Genes: fig_6666666_927559_peg_1515 or fig_6666666_927559_peg_1516

270. rxn04132
   H2O + 5-Hydroxyisourate => (R)-Allantoin + CO2  (cytosol_0)

271. isohexadecanoyl-Diacylglycerol kinase, EC 2.7.1.107
   ATP + 1,2-Diisohexadecanoyl-sn-glycerol <=> 1,2-diisohexadecanoyl-sn-glycerol 3-phosphate + ADP  (cytosol_0)
   Genes: fig_6666666_927559_peg_394

272. isohexadecanoyl-phosphatidate cytidylyltransferase, EC 2.7.7.41
   CTP + 1,2-diisohexadecanoyl-sn-glycerol 3-phosphate <=> CDP-1,2-diisohexadecanoylglycerol + PPi  (cytosol_0)
   Genes: fig_6666666_927559_peg_2968

273. isohexadecanoyl-CDPdiacylglycerol-serine O-phosphatidyltransferase, EC 2.7.8.8
   L-Serine + CDP-1,2-diisohexadecanoylglycerol => Diisohexadecanoylphosphatidylserine + H+ + CMP  (cytosol_0)
   Genes: fig_6666666_927559_peg_5169

274. isohexadecanoyl-phosphatidylserine decarboxylase, EC 4.1.1.65
   Diisohexadecanoylphosphatidylserine + 2 H+ <=> Diisohexadecanoylphosphatidylethanolamine + CO2  (cytosol_0)
   Genes: fig_6666666_927559_peg_5168

275. FACOAL160(ISO), EC 6.2.1.3
   H+ + fa6 + ATP + CoA => AMP + fa6coa + PPi  (cytosol_0)
   Genes: fig_6666666_927559_peg_2072 or fig_6666666_927559_peg_1967 or fig_6666666_927559_peg_705 or fig_6666666_927559_peg_4285 or fig_6666666_927559_peg_14 or fig_6666666_927559_peg_4266 or fig_6666666_927559_peg_2202

276. adenylate kinase (Inorganic triphosphate)
   AMP + H+ + Triphosphate <=> ADP + PPi  (cytosol_0)
   Genes: fig_6666666_927559_peg_3003

277. ADP:D-ribose-5-phosphate adenylyltransferase, EC 2.7.7.35
   ADP + ribose-5-phosphate <=> ADPribose + Phosphate + H+  (cytosol_0)
   Genes: fig_6666666_927559_peg_2863

278. ATP:viomycin O-phosphotransferase, EC 2.7.1.103
   Viomycin + ATP <=> H+ + ADP + O-Phosphoviomycin  (cytosol_0)
   Genes: fig_6666666_927559_peg_394

279. S-Alkyl-L-cysteine S-oxide alkyl-sulfenate-lyase, EC 4.4.1.4
   S-Alkyl-L-cysteine S-oxide <=> Alkyl sulfenate + Dehydroalanine  (cytosol_0)
   Genes: fig_6666666_927559_peg_3284 or fig_6666666_927559_peg_4202

280. UDPgalactose D galactosyl 1 4 beta D glucosyl R beta 1 3 galactosyltransferase, EC 2.4.1.179
   D-Galactosyl-1,4-beta-D-glucosyl-R + UDP-galactose <=> UDP + D-Galactosyl-1,3-beta-D-galactosyl-1,4-beta-D-glucosyl-R  (cytosol_0)
   Genes: fig_6666666_927559_peg_5282

281. FACOAL150(ISO), EC 6.2.1.3
   H+ + fa3 + ATP + CoA => AMP + PPi + fa3coa  (cytosol_0)
   Genes: fig_6666666_927559_peg_2072 or fig_6666666_927559_peg_1967 or fig_6666666_927559_peg_705 or fig_6666666_927559_peg_4285 or fig_6666666_927559_peg_4266 or fig_6666666_927559_peg_14 or fig_6666666_927559_peg_2202

282. 6-methyl-trans-hept-2-enoyl-ACP:NAD+ oxidoreductase (A-specific), EC 1.3.1.0
   H+ + NADH + 6-methyl-trans-hept-2-enoyl-ACP => 6-methyl-heptanoyl-ACP + NAD  (cytosol_0)
   Genes: fig_6666666_927559_peg_5196

283. Lysophospholipase L2 (2-acylglycerophosphotidate, n-C14:1), EC 3.1.1.5
   H2O + 2-tetradec-7-enoyl-sn-glycerol 3-phosphate => H+ + Glycerol-3-phosphate + tetradecenoate  (cytosol_0)
   Genes: fig_6666666_927559_peg_5817

284. 2 dehydropantoate formaldehyde lyase 3 methyl 2 oxobutanoate forming, EC 2.1.2.11, 4.1.2.12
   2-Dehydropantoate <=> 3-Methyl-2-oxobutanoate + Formaldehyde  (cytosol_0)
   Genes: fig_6666666_927559_peg_5099 or fig_6666666_927559_peg_2988

285. formaldehyde:NAD+ oxidoreductase (mycothiol-formylating), EC 1.2.1.-, 1.2.1.66
   Mycothiol + NAD + Formaldehyde <=> H+ + NADH + S-Formylmycothiol  (cytosol_0)
   Genes: fig_6666666_927559_peg_5103

286. Cystathionine L-homocysteine-lyase (deaminating), EC 4.4.1.8
   Cystathionine + H2O => Homocysteine + NH3 + Pyruvate  (cytosol_0)
   Genes: fig_6666666_927559_peg_3284 or fig_6666666_927559_peg_4202

287. [Acetyl-CoA carboxylase] phosphate phosphohydrolase, EC 3.1.3.44
   H2O + [Acetyl-CoA carboxylase] phosphate <=> Phosphate + H+ + [Acetyl-CoA carboxylase]  (cytosol_0)
   Genes: fig_6666666_927559_peg_2327

288. isopentadecanoyl-Diacylglycerol kinase, EC 2.7.1.107
   1,2-Diisopentadecanoyl-sn-glycerol + ATP <=> 1,2-diisopentadecanoyl-sn-glycerol 3-phosphate + ADP  (cytosol_0)
   Genes: fig_6666666_927559_peg_394

289. isopentadecanoyl-phosphatidate cytidylyltransferase, EC 2.7.7.41
   1,2-diisopentadecanoyl-sn-glycerol 3-phosphate + CTP <=> CDP-1,2-diisopentadecanoylglycerol + PPi  (cytosol_0)
   Genes: fig_6666666_927559_peg_2968

290. isopentadecanoyl-CDPdiacylglycerol-serine O-phosphatidyltransferase, EC 2.7.8.8
   L-Serine + CDP-1,2-diisopentadecanoylglycerol => H+ + Diisopentadecanoylphosphatidylserine + CMP  (cytosol_0)
   Genes: fig_6666666_927559_peg_5169

291. isopentadecanoyl-phosphatidylserine decarboxylase, EC 4.1.1.65
   2 H+ + Diisopentadecanoylphosphatidylserine <=> CO2 + Diisopentadecanoylphosphatidylethanolamine  (cytosol_0)
   Genes: fig_6666666_927559_peg_5168

292. diacylglycerol kinase (n-C16:0), EC 2.7.1.107
   ATP + 1,2-Diacyl-sn-glycerol dihexadecanoyl <=> 1,2-dihexadecanoyl-sn-glycerol 3-phosphate + ADP  (cytosol_0)
   Genes: fig_6666666_927559_peg_394

293. CDP-diacylglycerol synthetase (n-C16:0), EC 2.7.7.41
   CTP + 1,2-dihexadecanoyl-sn-glycerol 3-phosphate <=> CDP-1,2-dihexadecanoylglycerol + PPi  (cytosol_0)
   Genes: fig_6666666_927559_peg_2968

294. Phosphatidylserine syntase (n-C16:0), EC 2.7.8.8
   L-Serine + CDP-1,2-dihexadecanoylglycerol => H+ + phosphatidylserine dihexadecanoyl + CMP  (cytosol_0)
   Genes: fig_6666666_927559_peg_5169

295. Phosphatidylserine decarboxylase (n-C16:0), EC 4.1.1.65
   2 H+ + phosphatidylserine dihexadecanoyl <=> phosphatidylethanolamine dihexadecanoyl + CO2  (cytosol_0)
   Genes: fig_6666666_927559_peg_5168

296. FACOAL140(ISO), EC 6.2.1.3
   fa1 + H+ + ATP + CoA => AMP + fa1coa + PPi  (cytosol_0)
   Genes: fig_6666666_927559_peg_1967 or fig_6666666_927559_peg_2072 or fig_6666666_927559_peg_705 or fig_6666666_927559_peg_4285 or fig_6666666_927559_peg_4266 or fig_6666666_927559_peg_14 or fig_6666666_927559_peg_2202

297. protein dithiol NADP plus oxidoreductase, EC 1.8.1.8
   NADP + Protein dithiol <=> Protein disulfide + H+ + NADPH  (cytosol_0)
   Genes: fig_6666666_927559_peg_3355 or fig_6666666_927559_peg_4902

298. trans-hexaprenyltranstransferase, EC 2.5.1.-, 2.5.1.30
   all-trans-Hexaprenyl diphosphate + Isopentenyldiphosphate => all-trans-Heptaprenyl diphosphate + PPi  (cytosol_0)

299. rxn12008, EC 2.5.1.-
   Isopentenyldiphosphate + all-trans-Heptaprenyl diphosphate => Farnesylfarnesylgeraniol + PPi  (cytosol_0)

300. O-Succinylbenzoyl-CoA 1,4-dihydroxy-2-naphthoate-lyase, EC 4.1.3.36
   Succinylbenzoyl-CoA => 1-4-Dihydroxy-2-naphthoate + CoA  (cytosol_0)
   Genes: fig_6666666_927559_peg_1636

301. UDPglucosamine 4-epimerase, EC 5.1.3.16
   UDP-glucosamine <=> UDP-galactosamine  (cytosol_0)
   Genes: fig_6666666_927559_peg_1378 or fig_6666666_927559_peg_2232 or fig_6666666_927559_peg_496

302. stearoyl-lipoteichoic acid synthesis (n=24), linked, unsubstituted, EC 2.7.8.12
   24 CDPglycerol + Diglucosyl-1,2 distearoylglycerol <=> 24 CMP + Stearoyllipoteichoic acid (n=24), linked, unsubstituted  (cytosol_0)
   Genes: fig_6666666_927559_peg_1515 or fig_6666666_927559_peg_1516

303. diacylglycerol kinase (n-C14:0), EC 2.7.1.107
   ATP + 1,2-Diacyl-sn-glycerol ditetradecanoyl <=> ADP + 1,2-ditetradecanoyl-sn-glycerol 3-phosphate  (cytosol_0)
   Genes: fig_6666666_927559_peg_394

304. CDP-diacylglycerol synthetase (n-C14:0), EC 2.7.7.41
   CTP + 1,2-ditetradecanoyl-sn-glycerol 3-phosphate <=> PPi + CDP-1,2-ditetradecanoylglycerol  (cytosol_0)
   Genes: fig_6666666_927559_peg_2968

305. Phosphatidylserine syntase (n-C14:0), EC 2.7.8.8
   L-Serine + CDP-1,2-ditetradecanoylglycerol => H+ + phosphatidylserine ditetradecanoyl + CMP  (cytosol_0)
   Genes: fig_6666666_927559_peg_5169

306. Phosphatidylserine decarboxylase (n-C14:0), EC 4.1.1.65
   2 H+ + phosphatidylserine ditetradecanoyl <=> CO2 + phosphatidylethanolamine ditetradecanoyl  (cytosol_0)
   Genes: fig_6666666_927559_peg_5168

307. ATP:guanidinoethyyl-methyl-phosphate phosphotransferase, EC 2.7.3.7
   ATP + Guanidinoethyl methyl phosphate <=> H+ + N'-Phosphoguanidinoethyl methyl phosphate + ADP  (cytosol_0)
   Genes: fig_6666666_927559_peg_3296

308. 4-amino-5-hydroxymethyl-2-methylpyrimidine synthetase
   H2O + AIR => Phosphate + Toxopyrimidine + 2 H+ + Glycolaldehyde + 0.5 O2  (cytosol_0)

309. Lysophospholipase L1 (2-acylglycerophosphotidate, n-C14:1) (periplasm), EC 3.1.1.5
   H2O + 1-tetradec-7-enoyl-sn-glycerol 3-phosphate => H+ + Glycerol-3-phosphate + tetradecenoate  (cytosol_0)
   Genes: fig_6666666_927559_peg_5817

310. myo Inositol 1 phosphate synthase
   Inositol 1-phosphate <=> D-glucose-6-phosphate  (cytosol_0)
   Genes: fig_6666666_927559_peg_991

311. Biuret amidohydrolase, EC 3.5.1.84
   H+ + Biuret + H2O <=> Urea + CO2 + NH3  (cytosol_0)
   Genes: fig_6666666_927559_peg_2084

312. reduced riboflavin NAD plus oxidoreductase, EC 1.5.1.30, 1.5.1.41
   Riboflavin + H+ + NADH <=> Reduced riboflavin + NAD  (cytosol_0)
   Genes: fig_6666666_927559_peg_43

313. O3 acetyl L serine thiosulfate 2 amino 2 carboxyethyltransferase reducing L cysteine forming, EC 2.5.1.47, 2.5.1.49
   H2S2O3 + O-Acetyl-L-serine + trdrd => L-Cysteine + trdox + Acetate + Sulfite  (cytosol_0)
   Genes: fig_6666666_927559_peg_2449

314. 4-Methylumbelliferyl-acetate acylhydrolase, EC 3.1.1.56
   4-Methylumbelliferyl acetate + H2O <=> H+ + Hymecromone + Acetate  (cytosol_0)
   Genes: fig_6666666_927559_peg_1309

315. trans-Octodec-2-enoyl-ACP:NAD+ oxidoreductase (A-specific), EC 1.3.1.0
   H+ + trans-Octodec-2-enoyl-ACP + NADH => Octodecanoyl-ACP + NAD  (cytosol_0)
   Genes: fig_6666666_927559_peg_5196

316. [Protein]-L-serine epimerase, EC 5.1.1.16
   Protein serine <=> [Protein]-D-serine  (cytosol_0)
   Genes: fig_6666666_927559_peg_3583

317. dATP:depurinated-DNA purinetransferase, EC 2.6.99.1
   Depurinated DNA + dATP <=> Deoxyribose triphosphate + DNA adenine  (cytosol_0)
   Genes: fig_6666666_927559_peg_5093

318. dGTP:depurinated-DNA purine transferase, EC 2.6.99.1
   Depurinated DNA + dGTP <=> DNA containing guanine + Deoxyribose triphosphate  (cytosol_0)
   Genes: fig_6666666_927559_peg_5093

319. Aminoacyl-tRNA aminoacylhydrolase, EC 3.1.1.29
   H2O + N-Substituted aminoacyl-tRNA <=> tRNA + N-Substituted amino acid + H+  (cytosol_0)
   Genes: fig_6666666_927559_peg_349

320. Reaction Added from: gene association: original name:4-amino-2-methyl-5-phosphomethylpyrimidine synthetase added from:Bacteroides_SEED_model
   H2O + AIR => 2 Formate + 5 H+ + 4-Amino-5-phosphomethyl-2-methylpyrimidine  (cytosol_0)

321. Formate:dihydrofolate ligase (ADP-forming), EC 6.3.4.17
   Formate + Dihydrofolate + ATP <=> Phosphate + 10-Formyldihydrofolate + ADP  (cytosol_0)
   Genes: fig_6666666_927559_peg_5266

322. 14-methyl-trans-pentadec-2-enoyl-ACP:NAD+ oxidoreductase (A-specific), EC 1.3.1.0
   H+ + 14-methyl-trans-pentadec-2-enoyl-ACP + NADH => 14-methyl-pentadecanoyl-ACP + NAD  (cytosol_0)
   Genes: fig_6666666_927559_peg_5196

323. Adenosine 3 5 bisphosphate 3 phosphohydrolase, EC 3.1.3.7
   H2O + Adenosine 3-5-bisphosphate => AMP + Phosphate + H+  (cytosol_0)
   Genes: fig_6666666_927559_peg_1978

324. Reaction Added from: gene association: original name:ferrocytochrome-c:hydrogen-peroxide oxidoreductase added from:Bacteroides_SEED_model, EC 1.11.1.5
   2 Cytochrome c2+ + 2 H+ + H2O2 => 2 Cytochrome c3+ + 2 H2O  (cytosol_0)

325. aldehyde dehydrogenase (aminoacetaldehyde, NAD)
   H2O + Aminoacetaldehyde + NAD => Glycine + 2 H+ + NADH  (cytosol_0)
   Genes: fig_6666666_927559_peg_170

326. Lysolecithin 2,3-acylmutase, EC 5.4.1.1
   3-Lysolecithin <=> 2-Lysolecithin  (cytosol_0)
   Genes: fig_6666666_927559_peg_2661

327. 12-methyl-trans-tridec-2-enoyl-ACP:NAD+ oxidoreductase (A-specific), EC 1.3.1.0
   H+ + NADH + 12-methyl-trans-tridec-2-enoyl-ACP => 12-methyl-tridecanoyl-ACP + NAD  (cytosol_0)
   Genes: fig_6666666_927559_peg_5196

328. anteisopentadecanoyl-lipoteichoic acid synthesis (n=24), linked, unsubstituted, EC 2.7.8.12
   24 CDPglycerol + Diglucosyl-1,2 dianteisopentadecanoylglycerol <=> Anteisopentadecanoyllipoteichoic acid (n=24), linked, unsubstituted + 24 CMP  (cytosol_0)
   Genes: fig_6666666_927559_peg_1515 or fig_6666666_927559_peg_1516

329. FACOAL170(anteiso), EC 6.2.1.3
   fa12 + H+ + ATP + CoA => AMP + fa12coa + PPi  (cytosol_0)
   Genes: fig_6666666_927559_peg_2072 or fig_6666666_927559_peg_1967 or fig_6666666_927559_peg_705 or fig_6666666_927559_peg_4285 or fig_6666666_927559_peg_4266 or fig_6666666_927559_peg_14 or fig_6666666_927559_peg_2202

330. Reaction Added from: gene association: original name:GDP-L-fucose:1,4-beta-D-galactosyl-N-acetyl-D-glucosaminyl-R 3-L-fucosyltransferase added from:Bacteroides_SEED_model, EC 2.4.1.152
   1,4-beta-Galactosyl-N-acetyl-D-glucosaminyl-R + GDP-L-fucose => 1,4-beta-D-Galactosyl-(alpha-1,3-L-fucosyl)-N-acetyl-D-glucosaminyl- R + GDP  (cytosol_0)

331. rxn11584, EC 3.1.8.1
   H2O + Aryl dialkyl phosphate <=> H+ + Dialkyl phosphate + Phenol  (cytosol_0)
   Genes: fig_6666666_927559_peg_4390

332. 3-Phospho-D-erythronate hydro-lyase, EC 4.2.1.11
   3-Phospho-D-erythronate <=> H2O + Phosphoenol-4-deoxy-3-tetrulosonate  (cytosol_0)
   Genes: fig_6666666_927559_peg_1634

333. 4-methyl-trans-pent-2-enoyl-ACP:NAD+ oxidoreductase (A-specific), EC 1.3.1.0
   H+ + NADH + 4-methyl-trans-pent-2-enoyl-ACP => 4-methyl-pentanoyl-ACP + NAD  (cytosol_0)
   Genes: fig_6666666_927559_peg_5196

334. Reaction Added from: gene association: original name:menaquinone biosynthesis protein-related added from:Bacteroides_SEED_model, EC 2.5.1.64, 4.1.1.71, 4.1.3.-
   H+ + Isochorismate + 2-Oxoglutarate => CO2 + Pyruvate + SHCHC  (cytosol_0)

335. 8-methyl-trans-non-2-enoyl-ACP:NAD+ oxidoreductase (A-specific), EC 1.3.1.0
   8-methyl-trans-non-2-enoyl-ACP + H+ + NADH => NAD + 8-methyl-nonanoyl-ACP  (cytosol_0)
   Genes: fig_6666666_927559_peg_5196

336. 2C methyl D erythritol 2 4 cyclodiphosphate dehydratase
   H+ + 2-C-methyl-D-erythritol2-4-cyclodiphosphate + NADH => H2O + NAD + 1-Hydroxy-2-methyl-2-butenyl 4-diphosphate  (cytosol_0)

337. citrate hydroxymutase, EC 4.2.1.3
   Citrate <=> Isocitrate  (cytosol_0)
   Genes: fig_6666666_927559_peg_1327

338. Hydrogen sulfide oxidation
   2 H+ + Sulfate <=> 2 O2 + H2S  (cytosol_0)

339. isotetradecanoyl-lipoteichoic acid synthesis (n=24), linked, unsubstituted, EC 2.7.8.12
   24 CDPglycerol + Diglucosyl-1,2 diisotetradecanoylglycerol <=> Isotetradecanoyllipoteichoic acid (n=24), linked, unsubstituted + 24 CMP  (cytosol_0)
   Genes: fig_6666666_927559_peg_1515 or fig_6666666_927559_peg_1516

340. FACOAL150(anteiso), EC 6.2.1.3
   H+ + ATP + fa4 + CoA => AMP + fa4coa + PPi  (cytosol_0)
   Genes: fig_6666666_927559_peg_1967 or fig_6666666_927559_peg_2072 or fig_6666666_927559_peg_705 or fig_6666666_927559_peg_4285 or fig_6666666_927559_peg_4266 or fig_6666666_927559_peg_14 or fig_6666666_927559_peg_2202

341. 2-octaprenylphenol hydroxylase
   2 2-Octaprenylphenol + O2 => 2 2-Octaprenyl-6-hydroxyphenol  (cytosol_0)

342. rxn04133
   H2O + 5-Hydroxyisourate => CO2 + Allantoin  (cytosol_0)

343. Lysophospholipase L1 (2-acylglycerophosphoethanolamine, n-C18:0) (periplasm), EC 3.1.1.5
   H+ + H2O + L-2-Lysophosphatidylethanolamine => ocdca + Glycerophosphoethanolamine  (cytosol_0)
   Genes: fig_6666666_927559_peg_5817

344. Biotin synthase, EC 2.8.1.6
   S-Adenosyl-L-methionine + Dethiobiotin + S => BIOT + H+ + 5'-Deoxyadenosine + L-Methionine  (cytosol_0)
   Genes: fig_6666666_927559_peg_3016

345. quinone reductase, EC 1.6.5.2, 1.6.5.3
   H+ + NADH + 2-Demethylmenaquinone 8 => 2-Demethylmenaquinol 8 + NAD  (cytosol_0)
   Genes: fig_6666666_927559_peg_17

346. fumarate reductase, EC 1.3.99.1
   2-Demethylmenaquinol 8 + Fumarate <=> Succinate + 2-Demethylmenaquinone 8  (cytosol_0)
   Genes: fig_6666666_927559_peg_4741 or fig_6666666_927559_peg_4742

347. fumarate reductase, EC 1.3.99.1
   Menaquinol 8 + Fumarate <=> Succinate + Menaquinone 8  (cytosol_0)
   Genes: fig_6666666_927559_peg_4741 or fig_6666666_927559_peg_4742

348. NADH dehydrogenase (menaquinone-8 & 0 protons), EC 1.6.5.3
   H+ + NADH + Menaquinone 8 => Menaquinol 8 + NAD  (cytosol_0)
   Genes: fig_6666666_927559_peg_17

349. S-adenosylmethione:2-demethylmenaquinone methyltransferase
   S-Adenosyl-L-methionine + 2-Demethylmenaquinone 8 => H+ + S-Adenosyl-homocysteine + Menaquinone 8  (cytosol_0)

350. Reaction Added from: gene association: original name:S-Adenosyl-L-homocysteine aminohydrolase added from:Bacteroides_SEED_model, EC 3.5.4.28
   H+ + H2O + S-Adenosyl-homocysteine <=> NH3 + S-Inosyl-L-homocysteine  (cytosol_0)

351. S Adenosyl L methionine unsaturated phospholipid methyltransferase methenylating, EC 2.1.1.16
   Phospholipid olefinic fatty acid + S-Adenosyl-L-methionine <=> Phospholipid methylene fatty acid + H+ + S-Adenosyl-homocysteine  (cytosol_0)
   Genes: fig_6666666_927559_peg_367

352. S Adenosyl L methionine tRNA uridine 3 3 amino 3 carboxypropyltransferase, EC 2.5.1.25
   tRNA uridine + S-Adenosyl-L-methionine <=> tRNA 3-(3-amino-3-carboxypropyl)-uridine + 2 H+ + 5-Methylthioadenosine  (cytosol_0)
   Genes: fig_6666666_927559_peg_3531

353. S-Adenosyl-L-methionine hydrolase, EC 3.3.1.2
   H+ + L-Homoserine + 5-Methylthioadenosine => H2O + S-Adenosyl-L-methionine  (cytosol_0)

354. Spermidine synthase
   S-Adenosyl-L-methionine + Putrescine => Spermidine + CO2 + 5-Methylthioadenosine  (cytosol_0)

355. Spermidine acetyltransferase (N8), EC 2.3.1.57
   Acetyl-CoA + Spermidine => H+ + N8-Acetylspermidine + CoA  (cytosol_0)
   Genes: fig_6666666_927559_peg_1490

356. biotin-carboxyl-carrier-protein:carbon-dioxide ligase (ADP-forming), EC 6.3.4.14
   H2CO3 + Holo-[carboxylase] + ATP <=> Phosphate + H+ + ADP + Carboxybiotin-carboxyl-carrier protein  (cytosol_0)
   Genes: fig_6666666_927559_peg_4004 and fig_6666666_927559_peg_4003 and fig_6666666_927559_peg_1648

357. Acetyl-CoA:carbon-dioxide ligase (ADP-forming), EC 6.4.1.2
   Acetyl-CoA + Carboxybiotin-carboxyl-carrier protein => Holo-[carboxylase] + Malonyl-CoA  (cytosol_0)
   Genes: fig_6666666_927559_peg_2083 and fig_6666666_927559_peg_1646 and fig_6666666_927559_peg_4002

358. b-ketoacyl synthetase (n-C14:0)
   Acetyl-CoA + 17 H+ + 6 Malonyl-CoA + 12 NADPH => Myristic acid + 5 H2O + 6 CO2 + 12 NADP + 7 CoA  (cytosol_0)

359. b-ketoacyl synthetase (n-C18:1)
   Acetyl-CoA + 22 H+ + 8 Malonyl-CoA + 15 NADPH => 7 H2O + 8 CO2 + 15 NADP + octadecenoate + 9 CoA  (cytosol_0)